AGORA 1.03 Porphyromonas somerae DSM 23386: genome-scale metabolic model of Porphyromonas somerae DSM 23386
AGORA reconstructs the metabolism of human gut microbes semi-automatically (Magnusdottir et al. 2017, PMID 27893703).

The model has 1042 reactions, 964 metabolites and 509 genes. Metabolites by compartment: cytosol 852, extracellular space 112.

Subsystems (reactions, genes):
- Fatty acid synthesis: 133, 10
- Exchange/demand reaction: 120, 97
- Transport, extracellular: 113, 29
- Glycerophospholipid metabolism: 106, 10
- Nucleotide interconversion: 63, 22
- Vitamin B12 metabolism: 34, 34
- Lipopolysaccharide biosynthesis: 30, 9
- Folate metabolism: 29, 19
- Glycolysis/gluconeogenesis: 24, 25
- NAD metabolism: 21, 19
- Peptide metabolism: 18, 3
- Cell wall biosynthesis: 17, 13
- Biotin metabolism: 14, 6
- Vitamin B2 metabolism: 14, 13
- Pyrimidine synthesis: 14, 13
- Pyrimidine catabolism: 14, 9
- Citric acid cycle: 14, 19
- Valine, leucine, and isoleucine metabolism: 13, 6
- Glycine, serine, alanine, and threonine metabolism: 13, 17
- Butanoate metabolism: 12, 9
- Terpenoid backbone biosynthesis: 12, 7
- CoA synthesis: 11, 11
- Purine synthesis: 11, 9
- Pentose phosphate pathway: 11, 11
- Arginine and proline metabolism: 10, 5
- Methionine and cysteine metabolism: 10, 6
- Starch and sucrose metabolism: 10, 8
- Vitamin B6 metabolism: 10, 10
- Purine catabolism: 9, 6
- Aminosugar metabolism: 9, 12
- Thiamine metabolism: 9, 10
- Propanoate metabolism: 8, 11
- Phenylalanine metabolism: 8, 8
- Ubiquinone and other terpenoid-quinone biosynthesis: 8, 2
- Pyruvate metabolism: 7, 7
- Fructose and mannose metabolism: 7, 8
- Lysine metabolism: 6, 6
- Pentose and glucuronate interconversions: 5, 5
- Alanine and aspartate metabolism: 5, 6
- Reactions with no subsystem: 5, 10
- Galactose metabolism: 5, 7
- Glutamate metabolism: 5, 7
- Cholesterol metabolism: 4, 3
- Histidine metabolism: 4, 4
- Fatty acid oxidation: 3, 2
- Urea cycle: 3, 2
- Others: 3, 3
- Nucleotide salvage pathway: 3, 2
- Aminobenzoate degradation: 2, 3
- beta-Alanine metabolism: 2, 2
- Tryptophan metabolism: 2, 1
- Glutathione metabolism: 2, 3
- Plant polysaccharide degradation: 2, 2
- Heme synthesis: 2, 2
- Nucleotide sugar metabolism: 2, 2
- Miscellaneous: 2, 0
- ROS detoxification: 2, 3
- Ascorbate and aldarate metabolism: 1, 1
- tRNA Charging: 1, 1
- Tetrahydrobiopterin metabolism: 1, 1
- Oxidative phosphorylation: 1, 0
- Glyoxylate and dicarboxylate metabolism: 1, 2
- Sulfur metabolism: 1, 1
- CoA catabolism: 1, 1

Biomass reaction biomass322: 0.0030965 10-Formyltetrahydrofolate + 0.0030965 2-Demethylmenaquinone 8 + 0.0030965 5-Methyltetrahydrofolate + 0.0030965 acyl carrier protein + 0.025011 Peptidoglycan polymer (n subunits) + 0.0030965 Adenosylcobalamin + 0.42793 L-alanine + 0.0030965 S-Adenosyl-L-methionine + 0.2467 L-argininium(1+) + 0.20083 L-asparagine + 0.20083 L-aspartate(1-) + 40.1102 ATP + 0.0030965 calcium(2+) + 0.0030965 Chloride + 0.010648 cardiolipin (tetraoctadecanoyl, n-C18:0) + 0.010648 cardiolipin (14-methyl-hexadecanoyl, anteiso-C17) + 0.010648 cardiolipin (15-methyl-hexadecanoyl, iso-C17) + 0.0030965 Coenzyme A + 0.0030965 Co2+ + 0.025011 core oligosaccharide lipid A + 0.084104 CTP + 0.0030965 Cu2+ + 0.076146 L-cysteine + 0.016965 dATP + 0.015077 dCTP + 0.015077 dGTP + DNA replication + 0.016965 dTTP + 0.0030965 Flavin adenine dinucleotide oxidized + 0.0030965 Fe2+ + 0.0030965 Fe3+ + 0.21909 L-glutamine + 0.21909 L-glutamate(1-) + 0.50987 Glycine + 0.0030965 Reduced glutathione + 0.13541 GTP + 35.5403 Water + 0.079264 L-histidine + 0.2418 L-isoleucine + 0.0030965 potassium + 0.37539 L-leucine + 0.28544 L-lysinium(1+) + 0.1278 L-methionine + 0.0030965 magnesium + 0.0030965 Mn2+ + 0.0030965 Menaquinone 8 + 0.0030965 Nicotinamide adenine dinucleotide + 0.0030965 Nicotinamide adenine dinucleotide phosphate + 0.010648 phosphatidylethanolamine (dioctadecanoyl, n-C18:0) + 0.010648 Phosphatidylethanolamine (14-methyl-hexadecanoyl, anteiso-C17) + 0.010648 Phosphatidylethanolamine (15-methyl-hexadecanoyl, iso-C17) + 0.010648 Phosphatidylglycerol (dioctadecanoyl, n-C18:0) + 0.010648 Phosphatidylglycerol (14-methyl-hexadecanoyl, anteiso-C17) + 0.010648 Phosphatidylglycerol (15-methyl-hexadecanoyl, iso-C17) + 0.15452 L-phenylalanine + 0.0030965 Protoheme + 0.18435 L-proline + Protein biosynthesis + 0.0030965 Putrescine + 0.0030965 Pyridoxal 5-phosphate + 0.0030965 Ubiquinone-8 + 0.0030965 Riboflavin + RNA transcription + 0.17946 L-serine + 0.0030965 Siroheme + 0.0030965 sulfate + 0.0030965 Spermidine + 0.0030965 5,6,7,8-Tetrahydrofolate + 0.0030965 Thiamine diphosphate + 0.21107 L-threonine + 0.047202 L-tryptophan + 0.12068 L-tyrosine + 0.025011 Undecaprenyl diphosphate + 0.090832 UTP + 0.35223 L-valine + 0.0030965 Zinc => 0.025011 Peptidoglycan polymer (n-1 subunits) + 40 ADP + 0.0030965 apoprotein + Produced biomass + 0.0030965 Cobinamide + 0.0030965 5,6-Dimethylbenzimidazole + 40 proton + 39.9969 hydrogenphosphate + 0.4846 Diphosphate